One subsystem of AGORA 1.03 Eubacterium ramulus ATCC 29099, a genome-scale metabolic model of Eubacterium ramulus ATCC 29099: 21 reactions and 22 genes.

1. Acetyl Coenzyme A Synthetase, EC 6.2.1.1
   acetate + ATP + CoA => Acetyl-CoA + AMP + Diphosphate  (cytosol)
   Genes: g.208433.CDS.217

2. Enolase, EC 4.2.1.11
   D-Glycerate 2-phosphate <=> H2O + Phosphoenolpyruvate  (cytosol)
   Genes: g.208433.CDS.2634

3. Pyruvate Kinase, EC 2.7.1.40
   ADP + H+ + Phosphoenolpyruvate => ATP + pyruvate  (cytosol)
   Genes: g.208433.CDS.1756

4. L-Lactate Dehydrogenase, EC 1.1.1.27
   (S)-lactate + NAD+ <=> H+ + NADH + pyruvate  (cytosol)
   Genes: g.208433.CDS.791 or g.208433.CDS.1855

5. Pyruvate,phosphate dikinase., EC 2.7.9.1
   ATP + phosphate + pyruvate => AMP + H+ + Phosphoenolpyruvate + Diphosphate  (cytosol)
   Genes: g.208433.CDS.1270

6. fructose-1-phosphate kinase, EC 2.7.1.56
   ATP + D-Fructose 1-phosphate => ADP + D-Fructose 1,6-bisphosphate + H+  (cytosol)
   Genes: unknown gene and g.208433.CDS.134

7. Fructose-Bisphosphate Aldolase, EC 4.1.2.13
   D-Fructose 1,6-bisphosphate <=> Dihydroxyacetone phosphate + Glyceraldehyde 3-phosphate  (cytosol)
   Genes: g.208433.CDS.2846

8. Triose-Phosphate Isomerase, EC 5.3.1.1
   Dihydroxyacetone phosphate <=> Glyceraldehyde 3-phosphate  (cytosol)
   Genes: g.208433.CDS.2643

9. Glyceraldehyde-3-Phosphate Dehydrogenase, EC 1.2.1.12, 1.2.1.59
   Glyceraldehyde 3-phosphate + NAD+ + phosphate <=> 3-Phospho-D-glyceroyl phosphate + H+ + NADH  (cytosol)
   Genes: g.208433.CDS.2833

10. Phosphoglycerate Kinase, EC 2.7.2.3
   3-Phospho-D-glycerate + ATP <=> 3-Phospho-D-glyceroyl phosphate + ADP  (cytosol)
   Genes: g.208433.CDS.2453

11. Fructose-Bisphosphatase, EC 3.1.3.11
   D-Fructose 1,6-bisphosphate + H2O => D-Fructose 6-phosphate + phosphate  (cytosol)
   Genes: g.208433.CDS.1878

12. beta-D-Glucose 6-phosphate ketol-isomerase, EC 5.3.1.9
   beta-D-glucose 6-phosphate <=> D-Fructose 6-phosphate  (cytosol)
   Genes: g.208433.CDS.1624

13. Phosphofructokinase, EC 2.7.1.11
   ATP + D-Fructose 6-phosphate => ADP + D-Fructose 1,6-bisphosphate + H+  (cytosol)
   Genes: g.208433.CDS.2952 or g.208433.CDS.2915

14. Glucose-6-Phosphate Isomerase, EC 5.3.1.9
   D-Glucose 6-phosphate <=> D-Fructose 6-phosphate  (cytosol)
   Genes: g.208433.CDS.1624

15. aldose 1-epimerase (glucose), reversible
   beta D-glucose <=> D-glucose  (cytosol)
   Genes: g.208433.CDS.2471

16. Hexokinase (D-Glucose:ATP), EC 2.7.1.1, 2.7.1.2
   ATP + D-glucose => ADP + D-Glucose 6-phosphate + H+  (cytosol)
   Genes: g.208433.CDS.3098

17. alpha-D-Glucose 6-phosphate ketol-isomerase, EC 5.1.3.15, 5.3.1.9
   D-Glucose 6-phosphate <=> beta-D-glucose 6-phosphate  (cytosol)
   Genes: g.208433.CDS.1624

18. glucose-1-phosphate adenylyltransferase, EC 2.7.7.27
   ATP + D-Glucose 1-phosphate + H+ => ADP alpha-D-glucoside(2-) + Diphosphate  (cytosol)
   Genes: (g.208433.CDS.2826 or g.208433.CDS.1976 or g.208433.CDS.2619) and g.208433.CDS.2913

19. ATPD-glucose 6-phosphotransferase
   ATP + beta D-glucose => ADP + beta-D-glucose 6-phosphate + H+  (cytosol)
   Genes: g.208433.CDS.3098

20. Phosphofructokinase, EC 2.7.1.11, 2.7.1.144, 2.7.1.56
   ATP + D-Tagatose 6-phosphate => ADP + H+ + D-Tagatose 1,6-biphosphate  (cytosol)
   Genes: (g.208433.CDS.2952 or g.208433.CDS.2915) or (unknown gene and g.208433.CDS.134)

21. Phosphoglycerate Mutase, EC 5.4.2.1, 5.4.2.11, 5.4.2.12
   D-Glycerate 2-phosphate <=> 3-Phospho-D-glycerate  (cytosol)
   Genes: g.208433.CDS.2280

Genes: g.208433.CDS.217, g.208433.CDS.2634, g.208433.CDS.2846, g.208433.CDS.1878, g.208433.CDS.134, g.208433.CDS.1624, g.208433.CDS.2471, g.208433.CDS.2833, g.208433.CDS.2826, g.208433.CDS.1976, g.208433.CDS.2619, g.208433.CDS.2913, g.208433.CDS.3098, g.208433.CDS.791, g.208433.CDS.1855, g.208433.CDS.2952, g.208433.CDS.2915, g.208433.CDS.2453, g.208433.CDS.2280, g.208433.CDS.1270, g.208433.CDS.1756, g.208433.CDS.2643

Subsystem: Glycolysis/gluconeogenesis